# Cardiolipin Biosynthesis CL(i-14:0/a-15:0/i-24:0/i-17:0) (SMP0061472, PW062424)

Organism: Homo sapiens
Category: Disease

## Description
Cardiolipin (CL) is an important component of the inner mitochondrial membrane where it constitutes about 20% of the total lipid composition. It is essential for the optimal function of numerous enzymes that are involved in mitochondrial energy metabolism. (Wikipedia) Cardiolipin biosynthesis occurs mainly in the mitochondria, but there also exists an alternative synthesis route for CDP-diacylglycerol that takes place in the endoplasmic reticulum. This second route may supplement this pathway. All membrane-localized enzymes are coloured dark green in the image. First, dihydroxyacetone phosphate (or glycerone phosphate) from glycolysis is used by the cytosolic enzyme glycerol-3-phosphate dehydrogenase [NAD(+)] to synthesize sn-glycerol 3-phosphate. Second, the mitochondrial outer membrane enzyme glycerol-3-phosphate acyltransferase esterifies an acyl-group to the sn-1 position of sn-glycerol 3-phosphate to form 1-acyl-sn-glycerol 3-phosphate (lysophosphatidic acid or LPA). Third, the enzyme 1-acyl-sn-glycerol-3-phosphate acyltransferase converts LPA into phosphatidic acid (PA or 1,2-diacyl-sn-glycerol 3-phosphate) by esterifying an acyl-group to the sn-2 position of the glycerol backbone. PA is then transferred to the inner mitochondrial membrane to continue cardiolipin synthesis. Fourth, magnesium-dependent phosphatidate cytidylyltransferase catalyzes the conversion of PA into CDP-diacylglycerol. Fifth, CDP-diacylglycerol--glycerol-3-phosphate 3-phosphatidyltransferase synthesizes phosphatidylglycerophosphate (PGP). Sixth, phosphatidylglycerophosphatase and protein-tyrosine phosphatase dephosphorylates PGP to form phosphatidylglycerol (PG). Last, cardiolipin synthase catalyzes the synthesis of cardiolipin by transferring a phosphatidyl group from a second CDP-diacylglycerol to PG. It requires a divalent metal cation cofactor. Newly synthesized cardiolipins undergo remodeling, a process carried out by the enzyme tafazzin. A mutated tafazzin gene disrupts this post-synthetic remodeling and causes Barth syndrome (BTHS), an X-linked human disease (PMID: 16973164). BTHS patients seem to lack acyl specificity and consequently, many potential cardiolipin species can exist (PMID: 16226238).

## Steps
1. NADH + Dihydroxyacetone phosphate + Hydrogen Ion => NAD + Glycerol 3-phosphate; catalyst: Glycerol-3-phosphate dehydrogenase [NAD(+)], cytoplasmic (GPD1)
2. Isotetradecanoyl-CoA + Glycerol 3-phosphate => Coenzyme A + LPA(i-14:0/0:0); catalyst: Glycerol-3-phosphate acyltransferase 1, mitochondrial (GPAM)
3. LPA(i-14:0/0:0) + Anteisopentadecanoyl-CoA => Coenzyme A + PA(i-14:0/a-15:0); catalyst: 1-acyl-sn-glycerol-3-phosphate acyltransferase epsilon (AGPAT5)
4. Cytidine triphosphate + PA(i-14:0/a-15:0) => CDP-DG(i-14:0/a-15:0) + Pyrophosphate; catalyst: Phosphatidate cytidylyltransferase 2 (CDS2); EC 2.7.7.41
5. CDP-DG(i-14:0/a-15:0) + Glycerol 3-phosphate => Cytidine monophosphate + PGP(i-14:0/a-15:0); catalyst: CDP-diacylglycerol--glycerol-3-phosphate 3-phosphatidyltransferase, mitochondrial (PGS1); EC 2.7.8.5
6. Water + PGP(i-14:0/a-15:0) => PG(i-14:0/a-15:0) + Phosphate; catalyst: Phosphatidylglycerophosphatase and protein-tyrosine phosphatase 1 (PTPMT1)
7. CDP-DG(i-24:0/i-17:0) + PG(i-14:0/a-15:0) => Cytidine monophosphate + CL(i-14:0/a-15:0/i-24:0/i-17:0); catalyst: Cardiolipin synthase (CRLS1)

## Linked pathways
Glycolysis via Dihydroxyacetone phosphate

## Proteins
Phosphatidate cytidylyltransferase 2 (CDS2, O95674); Cardiolipin synthase (CRLS1, Q9UJA2); CDP-diacylglycerol--glycerol-3-phosphate 3-phosphatidyltransferase, mitochondrial (PGS1, Q32NB8); Glycerol-3-phosphate acyltransferase 1, mitochondrial (GPAM, Q9HCL2); Glycerol-3-phosphate dehydrogenase [NAD(+)], cytoplasmic (GPD1, P21695); Phosphatidylglycerophosphatase and protein-tyrosine phosphatase 1 (PTPMT1, Q8WUK0); 1-acyl-sn-glycerol-3-phosphate acyltransferase epsilon (AGPAT5, Q9NUQ2)

## Metabolites
Anteisopentadecanoyl-CoA; CDP-DG(i-14:0/a-15:0); CDP-DG(i-24:0/i-17:0); CL(i-14:0/a-15:0/i-24:0/i-17:0); Coenzyme A; Cytidine monophosphate; Cytidine triphosphate; Dihydroxyacetone phosphate; Glycerol 3-phosphate; Hydrogen Ion; Isotetradecanoyl-CoA; LPA(i-14:0/0:0); NAD; NADH; PA(i-14:0/a-15:0); PG(i-14:0/a-15:0); PGP(i-14:0/a-15:0); Phosphate; Pyrophosphate; Water

## References
PMID 16678169, PMID 21173190, PMID 22409430, PMID 18238778, PMID 16460752, PMID 24549054, PMID 7772607, PMID 14702039, PMID 17974005